Reactions with no subsystem in an organism or community that the file does not name
Subsystem of iCTH667 (maranasgroup/iCTH669), a genome-scale metabolic model of an organism or community that the file does not name. It holds 53 reactions and 111 genes.

1. 2-Acetolactate pyruvate-lyase (carboxylating), EC 2.2.1.6
   2 Hydroxyethyl ThPP c + Pyruvate_c -> ALCTT_c + TPP_c  (cytosol)
   Genes: CLO1313_RS00530_CDS_1 or CLO1313_RS00535_CDS_1 or CLO1313_RS01575_CDS_1
   Rhea 24805, 24806, 24807, 24808; KEGG R03050, R04672; MetaNetX MNXR56370

2. GTP:GTP guanylyltransferase, EC 2.7.7.65
   2 GTP_c <-> cdiGMP_c + 2 H plus c + 2 PPi_c  (cytosol)
   Genes: CLO1313_RS04985_CDS_1 or CLO1313_RS14485_CDS_1 or CLO1313_RS07105_CDS_1 or CLO1313_RS12555_CDS_1 or CLO1313_RS06790_CDS_1 or CLO1313_RS09895_CDS_1 or CLO1313_RS10590_CDS_1 or CLO1313_RS10655_CDS_1
   KEGG R08057

3. CTP:tRNA cytidylyltransferase, EC 2.7.7.72
   CTP_c + H plus c + trnacyt -> 6 H2O_c + PPi_c + trnacc  (cytosol)
   Genes: CLO1313_RS04405_CDS_1 or CLO1313_RS07765_CDS_1
   KEGG R09384

4. N-Acetylmuramoyl-Ala amidohydrolase, EC 3.5.1.28
   N Acetylmuramoyl Ala c + H2O_c -> N Acetylmuramate c + L Alanine c  (cytosol)
   Genes: CLO1313_RS12060_CDS_1 or CLO1313_RS05990_CDS_1 or CLO1313_RS12550_CDS_1 or CLO1313_RS06095_CDS_1 or CLO1313_RS10375_CDS_1 or CLO1313_RS13325_CDS_1 or CLO1313_RS00245_CDS_1
   KEGG R04112

5. C. therm biomass objective function for cellulose grown cultures
   0.378968 L Alanine c + 0.131912 L Arginine c + 0.216102 L Asparagine c + 0.228155 L Aspartate c + 0.0511929 L Cysteine c + 0.27602 L Glutamate c + 0.0930066 L Glutamine c + 0.471119 gly + 0.0487432 L Histidine c + 0.342363 L Isoleucine c + 0.34922 L Leucine c + 0.291111 L Lysine c + 0.089058 L Methionine c + 0.135789 L Phenylalanine c + 0.155894 L Proline c + 0.30441 L Serine c + 0.224097 L Threonine c + 0.0229675 L Tryptophan c + 0.123469 L Tyrosine c + 0.321351 L Valine c + 0.00494355 AMP_c + 0.0171472 NAD_c + 0.000991378 NADP_c + 0.000222757 NADPH_c + 0.738294 K plus c + 0.106336 Mg_c + 0.00360622 Iron (Fe3+) + 0.00334996 Ca2 plus c + 0.000959276 PPi_c + 0.0172305 dATP_c + 0.00998415 dCTP_c + 0.00918992 dGTP_c + 0.0175554 TTP_c + 0.0267747 CTP_c + 0.0245755 GTP_c + 0.041769 UTP_c + 1.74471e-06 d-alanine substituted lipoteichoic acid + 6.61128e-07 glucose substituted lipoteichoic acid + 5.91937e-07 n-acetyl-d-glucosamine substituted lipoteichoic acid + 1.41446e-06 unsubstituted lipoteichoic acid + 8.43156e-06 monoglucosyldiglycerol + 1.09232e-05 diglucosyl-1,2 diacylglycerol + 6.57381e-06 triglucosyl-1,2 diacylglycerol + 1.06934e-06 Cardiolipin_c + 1.73924e-05 Phosphatidylglycerol_c + 2.11727e-06 3-O-L-Lysyl-1-O-phosphatidylglycerol + 5.52985e-05 phosphatidylethanolamine + 0.101662 peptidoglycan + 0.00361304 glycerol teichoic acid unlinked unsubstituted + 0.00234026 Alanyl-glycerol teichoic acid + 0.00181381 glycerol teichoic acid unlinked glucose substituted + 0.00311529 minor teichoic acid (tcam, acetylgalactosamine glucose phosphate) + 13.5171 H2O_c + 13.5599 ATP_c -> 13.5144 ADP_c + 13.5171 H plus c + 13.5021 Phosphate_c + Alanyl-glycerol teichoic acid  (cytosol)
   Genes: CLO1313_RS07070_CDS_1 or CLO1313_RS14510_CDS_1 or CLO1313_RS03210_CDS_1 or CLO1313_RS09150_CDS_1 or CLO1313_RS09045_CDS_1 or CLO1313_RS02665_CDS_1 or CLO1313_RS11155_CDS_1 or CLO1313_RS09915_CDS_1 or CLO1313_RS11090_CDS_1 or CLO1313_RS08010_CDS_1 or CLO1313_RS15440_CDS_1 or CLO1313_RS08090_CDS_1 or CLO1313_RS07205_CDS_1 or CLO1313_RS04370_CDS_1 or CLO1313_RS13955_CDS_1 or CLO1313_RS07470_CDS_1 or CLO1313_RS02020_CDS_1 or CLO1313_RS07515_CDS_1 or CLO1313_RS03220_CDS_1 or CLO1313_RS09910_CDS_1 or CLO1313_RS02025_CDS_1 or CLO1313_RS08560_CDS_1 or CLO1313_RS08595_CDS_1 or CLO1313_RS09145_CDS_1 or CLO1313_RS10235_CDS_1 or CLO1313_RS12825_CDS_1 or CLO1313_RS09890_CDS_1 or CLO1313_RS04360_CDS_1 or CLO1313_RS13380_CDS_1 or CLO1313_RS09185_CDS_1 or CLO1313_RS02085_CDS_1 or CLO1313_RS08380_CDS_1 or CLO1313_RS08095_CDS_1 or CLO1313_RS07080_CDS_1 or CLO1313_RS01785_CDS_1 or CLO1313_RS00705_CDS_1 or CLO1313_RS00915_CDS_1 or CLO1313_RS01780_CDS_1 or CLO1313_RS02010_CDS_1 or CLO1313_RS02120_CDS_1 or CLO1313_RS02200_CDS_1 or CLO1313_RS03545_CDS_1 or CLO1313_RS06605_CDS_1 or CLO1313_RS06630_CDS_1 or CLO1313_RS07895_CDS_1 or CLO1313_RS08015_CDS_1 or CLO1313_RS09035_CDS_1 or CLO1313_RS09190_CDS_1 or CLO1313_RS09635_CDS_1 or CLO1313_RS09905_CDS_1 or CLO1313_RS09925_CDS_1 or CLO1313_RS10065_CDS_1 or CLO1313_RS10750_CDS_1 or CLO1313_RS11010_CDS_1 or CLO1313_RS11085_CDS_1 or CLO1313_RS11345_CDS_1 or CLO1313_RS12460_CDS_1 or CLO1313_RS13020_CDS_1 or CLO1313_RS13665_CDS_1 or CLO1313_RS14110_CDS_1 or CLO1313_RS14190_CDS_1 or CLO1313_RS14195_CDS_1 or CLO1313_RS14250_CDS_1 or CLO1313_RS14345_CDS_1 or CLO1313_RS14960_CDS_1

6. Bifurcating Hydrogenase, EC 1.12.1.4
   2 Reducedferredoxin_c + 3 H plus c + NADH_c <-> 2 Oxidizedferredoxin_c + 2 H2_c + NAD_c  (cytosol)
   Genes: CLO1313_RS07925_CDS_1 and CLO1313_RS11095_CDS_1 and CLO1313_RS12830_CDS_1 and CLO1313_RS12830_CDS_1 and CLO1313_RS09060_CDS_1 and CLO1313_RS09065_CDS_1 and CLO1313_RS09070_CDS_1
   KEGG R09508

7. 3-Methylcrotonyl-[acp] reductase, EC 2.3.1.41
   3mb2cACP + H plus c + NADH_c <-> isovaleryl ACP c + NAD_c  (cytosol)

8. Acyl-[acyl-carrier-protein] synthetase (3-Methylbutanoyl-CoA)
   ACP + Isovaleryl CoA c <-> isovaleryl ACP c + CoA_c  (cytosol)

9. Branched chain C13 fatty acid synthesis, EC 2.3.1.41
   isovaleryl ACP c + 11 H plus c + 4 Malonyl acyl carrierprotein c + 8 NADPH_c <-> 5 ACP + branchc13fa_c + 4 CO2_c + 3 H2O_c + 8 NADP_c  (cytosol)

10. 3-Methylcrotonyl-CoA: ACP transacylase
   Dimethylacryloyl CoA c + ACP <-> 3mb2cACP + CoA_c  (cytosol)

11. 3-hydroxypropionyl-CoA synthetase (ADP-forming), EC 3.1.2.4, 6.2.1.-
   Hydracrylic acid c + ATP_c + CoA_c -> 3 Hydroxypropanoyl CoA c + ADP_c + Phosphate_c  (cytosol)
   Genes: CLO1313_RS10635_CDS_1 or CLO1313_RS10090_CDS_1 or CLO1313_RS03505_CDS_1 or CLO1313_RS13085_CDS_1
   KEGG R03157

12. cellodextrin phosphorylase, cellohexaose cleaving, EC 2.4.1.49
   Cellohexaose_c + Phosphate_c -> Cellopentaose_c + Glucose 1 phosphate c  (cytosol)
   Genes: CLO1313_RS09440_CDS_1

13. cellodextrin phosphorylase, cellopentaose cleaving, EC 2.4.1.49
   Cellopentaose_c + Phosphate_c -> Cellotetraose_c + Glucose 1 phosphate c  (cytosol)
   Genes: CLO1313_RS09440_CDS_1

14. cellodextrin phosphorylase, cellotetraose cleaving, EC 2.4.1.49
   Cellotetraose_c + Phosphate_c -> Cellotriose_c + Glucose 1 phosphate c  (cytosol)
   Genes: CLO1313_RS09440_CDS_1

15. cellodextrin phosphorylase, cellotriose cleaving, EC 2.4.1.49
   Cellotriose_c + Phosphate_c -> CELB_c + Glucose 1 phosphate c  (cytosol)
   Genes: CLO1313_RS09440_CDS_1

16. Branched chain C17 fatty acid synthesis, EC 2.3.1.41
   isovaleryl ACP c + 17 H plus c + 6 Malonyl acyl carrierprotein c + 12 NADPH_c <-> 7 ACP + branchc17fa_c + 6 CO2_c + 5 H2O_c + 12 NADP_c  (cytosol)

17. Monoacyl Glyceride synthesis, EC 2.3.1.15
   0.022 branchc13fa_c + 0.133 branchc17fa_c + 0.051 Decanoyl ACP c + Glycerol 3 phosphate c + 0.553 hexadecanoyl acp c + 0.062 Stearoyl acyl carrier protein c + 0.054 Myristoyl ACP c + 0.125 2E Hexadecenoyl acp c <-> 0.001 cpd11424_c + 0.845 ACP  (cytosol)

18. Diacyl Glyceride synthesis, EC 2.3.1.15
   0.001 cpd11424_c + 0.022 branchc13fa_c + 0.133 branchc17fa_c + 0.051 Decanoyl ACP c + 0.553 hexadecanoyl acp c + 0.062 Stearoyl acyl carrier protein c + 0.054 Myristoyl ACP c + 0.125 2E Hexadecenoyl acp c <-> 0.845 ACP + 0.001 cpd11422_c  (cytosol)

19. DAGP Phosphatase, EC 3.1.3.4
   H2O_c + 0.001 cpd11422_c -> 0.001 1 2 Diacyl sn glycerol c + H plus c + Phosphate_c  (cytosol)
   Genes: GenBank_Protein__tyrosine__phosphatase_1367 or GenBank_Protein__tyrosine__phosphatase_2654

20. Glucosyl DAG synthesis
   0.001 1 2 Diacyl sn glycerol c + 2 UDP glucose c <-> 0.001 diglucosyl-1,2 diacylglycerol + 2 H plus c + 2 UDP_c  (cytosol)

21. Glucosyl-lipoteichoic acid synthesis
   24 CDPglycerol_c + 0.001 diglucosyl-1,2 diacylglycerol + 24 UDP glucose c -> 24 CMP_c + 0.001 glucose substituted lipoteichoic acid + 48 H plus c + 24 UDP_c  (cytosol)
   Genes: CLO1313_RS10430_CDS_1 or CLO1313_RS10995_CDS_1

22. CDP-diacylglycerol-serine O-phosphatidyltransferase, EC 2.7.8.8
   0.001 cpd11427_c + L Serine c <-> CMP_c + 2 H plus c + 0.001 L-1-phosphatidylserine  (cytosol)

23. Glucosyl DAG synthesis
   0.001 1 2 Diacyl sn glycerol c + 3 UDP glucose c <-> 3 H plus c + 0.001 triglucosyl-1,2 diacylglycerol + 3 UDP_c  (cytosol)

24. Phosphatidylserine decarboxylase
   H plus c + 0.001 L-1-phosphatidylserine -> CO2_c + 0.001 phosphatidylethanolamine  (cytosol)

25. Isobutyryl-CoA reductase (NADH), EC 1.1.1.1, 1.2.1.57
   H plus c + Isobutyryl CoA c + NADH_c -> 2 methylpropanal c + CoA_c + NAD_c  (cytosol)
   Genes: CLO1313_RS09095_CDS_1 or CLO1313_RS14795_CDS_1

26. Isobutyryl-CoA reductase (NADPH), EC 1.1.1.1, 1.2.1.57
   H plus c + Isobutyryl CoA c + NADPH_c -> 2 methylpropanal c + CoA_c + NADP_c  (cytosol)
   Genes: CLO1313_RS09095_CDS_1 or CLO1313_RS14795_CDS_1

27. Propanoyl-CoA reductase (NADH)
   H plus c + NADH_c + Propionyl CoA c -> CoA_c + NAD_c + Propanal_c  (cytosol)
   Genes: CLO1313_RS09095_CDS_1 or CLO1313_RS14795_CDS_1

28. Aldehyde dehydrogenase propanal NAD
   H plus c + NADH_c + Propanal_c -> NAD_c + 1-propanol  (cytosol)
   Genes: CLO1313_RS09095_CDS_1

29. Aldehyde dehydrogenase propanal NADP
   H plus c + NADPH_c + Propanal_c -> NADP_c + 1-propanol  (cytosol)
   Genes: CLO1313_RS09095_CDS_1

30. Propanoyl-CoA reductase (NADPH)
   H plus c + NADPH_c + Propionyl CoA c -> CoA_c + NADP_c + Propanal_c  (cytosol)
   Genes: CLO1313_RS09095_CDS_1 or CLO1313_RS14795_CDS_1

31. Aldehyde dehydrogenase 2 methylbutanol NADP
   2 Methylbutanal c + H plus c + NADPH_c -> 2 methyl 1 butanol c + NADP_c  (cytosol)
   Genes: CLO1313_RS09095_CDS_1

32. Aldehyde dehydrogenase isobutyl alcohol NAD
   3 Methylbutanal c + H plus c + NADH_c -> Isoamyl alcohol c + NAD_c  (cytosol)
   Genes: CLO1313_RS09095_CDS_1

33. succinate NAD plus oxidoreductase c
   Fumarate_c + H plus c + NADH_c -> NAD_c + Succinate_c  (cytosol)

34. Glucosamino-lipoteichoic acid synthesis
   24 CDPglycerol_c + 0.001 diglucosyl-1,2 diacylglycerol + 24 UDP N acetylglucosamine c -> 0.001 n-acetyl-d-glucosamine substituted lipoteichoic acid + 24 CMP_c + 48 H plus c + 24 UDP_c  (cytosol)
   Genes: CLO1313_RS10430_CDS_1 or CLO1313_RS10995_CDS_1

35. Alanyl-lipoteichoic acid synthesis
   24 D Alanine c + 24 ATP_c + 24 CDPglycerol_c + 0.001 diglucosyl-1,2 diacylglycerol + 24 H2O_c -> 0.001 d-alanine substituted lipoteichoic acid + 24 AMP_c + 24 CMP_c + 48 H plus c + 24 PPi_c  (cytosol)
   Genes: CLO1313_RS10430_CDS_1 or CLO1313_RS10995_CDS_1

36. PPi:D-fructose-6-phosphate 6-phosphotransferase, EC 2.7.1.56, 2.7.1.90, 2.7.1.11
   D fructose 6 phosphate c + PPi_c -> D fructose 1 6 bisphosphate c + H plus c + Phosphate_c  (cytosol)
   Genes: CLO1313_RS05090_CDS_1 or CLO1313_RS09485_CDS_1 or CLO1313_RS05115_CDS_1 or CLO1313_RS05100_CDS_1
   Rhea 13613, 13614, 13615, 13616; KEGG R00764, R02073; MetaNetX MNXR39690

37. Lipoteichoic acid synthesis
   24 CDPglycerol_c + 0.001 diglucosyl-1,2 diacylglycerol -> 24 CMP_c + 24 H plus c + 0.001 unsubstituted lipoteichoic acid  (cytosol)
   Genes: CLO1313_RS10430_CDS_1 or CLO1313_RS10995_CDS_1

38. CDP-Diacylglycerol Synthase, EC 2.7.7.41
   CTP_c + 0.001 cpd11422_c -> 0.001 cpd11427_c + H plus c + PPi_c  (cytosol)
   Genes: GenBank_phosphatidate_cytidylyltransferase

39. rxn03881, EC 4.2.1.-
   6 Hydroxycyclohex 1 enecarbonyl CoA c + H2O_c <-> 2,6-Dihydroxycyclohexane-1-carboxyl-CoA  (cytosol)
   Genes: CLO1313_RS15230_CDS_1 or CLO1313_RS01215_CDS_1 or CLO1313_RS14765_CDS_1
   KEGG R05602

40. ATP:tRNA adenylyltransferase, EC 2.7.7.72
   ATP_c + 6 H2O_c + trnacc -> PPi_c + cpd28600_c  (cytosol)
   Genes: CLO1313_RS04405_CDS_1 or CLO1313_RS07765_CDS_1
   KEGG R09386

41. Phosphatidylglycerophosphatase, EC 3.1.3.27
   H2O_c + 0.001 cpd11454_c -> H plus c + 0.001 Phosphatidylglycerol_c + Phosphate_c  (cytosol)

42. Phosphatidylglycerol Synthesis
   ATP_c + L Lysine c + 0.001 Phosphatidylglycerol_c -> AMP_c + 0.001 3-O-L-Lysyl-1-O-phosphatidylglycerol + 3 H plus c + PPi_c  (cytosol)

43. Alanyl Teichoic Acid Synthesis
   45 D Alanine c + 45 ATP_c + 45 CDPglycerol_c + 45 H2O_c + UDP N acetylglucosamine c + UDP N acetyl D mannosamine c -> Alanyl-glycerol teichoic acid + 45 AMP_c + 45 CMP_c + 134 H plus c + 45 PPi_c + UDP_c + UMP_c  (cytosol)
   Genes: sulfatase or sulfatase

44. Glucosyl Teichoic Acid Synthesis
   45 CDPglycerol_c + H2O_c + UDP N acetylglucosamine c + UDP N acetyl D mannosamine c + 45 UDP glucose c -> 45 CMP_c + glygly_tea + 45 H plus c + 46 UDP_c + UMP_c  (cytosol)
   Genes: sulfatase or sulfatase

45. Minor Teichoic Acid Synthesis
   30 H2O_c + 30 UDP N acetyl D galactosamine c + 30 UDP glucose c -> 30 H plus c + minor teichoic acid (tcam, acetylgalactosamine glucose phosphate) + 30 UDP_c + 30 UMP_c  (cytosol)
   Genes: sulfatase or sulfatase

46. CTP,CTP,ATP:tRNA cytidylyl,cytidylyl,adenylyltransferase, EC 2.7.7.72
   ATP_c + 2 CTP_c + cpd28576_c -> 3 PPi_c + cpd28600_c  (cytosol)
   Genes: CLO1313_RS04405_CDS_1 or CLO1313_RS07765_CDS_1
   KEGG R09382

47. CTP:tRNA cytidylyltransferase, EC 2.7.7.72
   CTP_c + cpd28576_c -> H plus c + PPi_c + trnacyt  (cytosol)
   Genes: CLO1313_RS04405_CDS_1 or CLO1313_RS07765_CDS_1
   KEGG R09383

48. Peptidoglycan synthesis
   Undecaprenyl diphospho N acetylmuramoyl N acetylglucosamine L ala D glu meso 2 6 diaminopimeloyl D ala D ala c -> peptidoglycan + Bactoprenyl diphosphate c  (cytosol)

49. Glycerol Teichoic Acid Synthesis
   45 CDPglycerol_c + UDP N acetylglucosamine c + UDP N acetyl D mannosamine c -> 45 CMP_c + glycerol teichoic acid unlinked unsubstituted + 45 H plus c + UDP_c + UMP_c  (cytosol)
   Genes: sulfatase or sulfatase

50. Glucose equivalent conversion 3
   3 Glucose equivalents -> Cellotriose_e + 2 H2O_e  (extracellular space)

51. Glucose equivalent conversion 4
   4 Glucose equivalents -> Cellotetraose_e + 3 H2O_e  (extracellular space)

52. Glucose equivalent conversion 5
   5 Glucose equivalents -> Cellopentaose_e + 4 H2O_e  (extracellular space)

53. Glucose equivalent conversion 6
   6 Glucose equivalents -> Cellohexaose_e + 5 H2O_e  (extracellular space)

Genes: CLO1313_RS05090_CDS_1, CLO1313_RS09485_CDS_1, CLO1313_RS05115_CDS_1, CLO1313_RS05100_CDS_1, CLO1313_RS00530_CDS_1, CLO1313_RS00535_CDS_1, CLO1313_RS01575_CDS_1, CLO1313_RS10635_CDS_1, CLO1313_RS10090_CDS_1, CLO1313_RS03505_CDS_1, CLO1313_RS13085_CDS_1, CLO1313_RS12060_CDS_1, CLO1313_RS05990_CDS_1, CLO1313_RS12550_CDS_1, CLO1313_RS06095_CDS_1, CLO1313_RS10375_CDS_1, CLO1313_RS13325_CDS_1, CLO1313_RS00245_CDS_1, CLO1313_RS15230_CDS_1, CLO1313_RS01215_CDS_1, CLO1313_RS14765_CDS_1, CLO1313_RS04985_CDS_1, CLO1313_RS14485_CDS_1, CLO1313_RS07105_CDS_1, CLO1313_RS12555_CDS_1, CLO1313_RS06790_CDS_1, CLO1313_RS09895_CDS_1, CLO1313_RS10590_CDS_1, CLO1313_RS10655_CDS_1, CLO1313_RS04405_CDS_1, CLO1313_RS07765_CDS_1, CLO1313_RS07925_CDS_1, CLO1313_RS11095_CDS_1, CLO1313_RS12830_CDS_1, CLO1313_RS09060_CDS_1, CLO1313_RS09065_CDS_1, CLO1313_RS09070_CDS_1, GenBank_Protein__tyrosine__phosphatase_1367, GenBank_Protein__tyrosine__phosphatase_2654, GenBank_phosphatidate_cytidylyltransferase, CLO1313_RS10430_CDS_1, CLO1313_RS10995_CDS_1, sulfatase, CLO1313_RS09440_CDS_1, CLO1313_RS09095_CDS_1, CLO1313_RS14795_CDS_1, CLO1313_RS07070_CDS_1, CLO1313_RS14510_CDS_1, CLO1313_RS03210_CDS_1, CLO1313_RS09150_CDS_1, CLO1313_RS09045_CDS_1, CLO1313_RS02665_CDS_1, CLO1313_RS11155_CDS_1, CLO1313_RS09915_CDS_1, CLO1313_RS11090_CDS_1, CLO1313_RS08010_CDS_1, CLO1313_RS15440_CDS_1, CLO1313_RS08090_CDS_1, CLO1313_RS07205_CDS_1, CLO1313_RS04370_CDS_1, CLO1313_RS13955_CDS_1, CLO1313_RS07470_CDS_1, CLO1313_RS02020_CDS_1, CLO1313_RS07515_CDS_1, CLO1313_RS03220_CDS_1, CLO1313_RS09910_CDS_1, CLO1313_RS02025_CDS_1, CLO1313_RS08560_CDS_1, CLO1313_RS08595_CDS_1, CLO1313_RS09145_CDS_1, CLO1313_RS10235_CDS_1, CLO1313_RS12825_CDS_1, CLO1313_RS09890_CDS_1, CLO1313_RS04360_CDS_1, CLO1313_RS13380_CDS_1, CLO1313_RS09185_CDS_1, CLO1313_RS02085_CDS_1, CLO1313_RS08380_CDS_1, CLO1313_RS08095_CDS_1, CLO1313_RS07080_CDS_1, CLO1313_RS01785_CDS_1, CLO1313_RS00705_CDS_1, CLO1313_RS00915_CDS_1, CLO1313_RS01780_CDS_1, CLO1313_RS02010_CDS_1, CLO1313_RS02120_CDS_1, CLO1313_RS02200_CDS_1, CLO1313_RS03545_CDS_1, CLO1313_RS06605_CDS_1, CLO1313_RS06630_CDS_1, CLO1313_RS07895_CDS_1, CLO1313_RS08015_CDS_1, CLO1313_RS09035_CDS_1, CLO1313_RS09190_CDS_1, CLO1313_RS09635_CDS_1, CLO1313_RS09905_CDS_1, CLO1313_RS09925_CDS_1, CLO1313_RS10065_CDS_1, CLO1313_RS10750_CDS_1, CLO1313_RS11010_CDS_1, CLO1313_RS11085_CDS_1, CLO1313_RS11345_CDS_1, CLO1313_RS12460_CDS_1, CLO1313_RS13020_CDS_1, CLO1313_RS13665_CDS_1, CLO1313_RS14110_CDS_1, CLO1313_RS14190_CDS_1, CLO1313_RS14195_CDS_1, CLO1313_RS14250_CDS_1, CLO1313_RS14345_CDS_1, CLO1313_RS14960_CDS_1